One subsystem of AGORA2 Escherichia coli DEC2C, a genome-scale metabolic model of Escherichia coli DEC2C, version 2.01: 5 reactions and 3 genes.

reaction | equation | compartment | EC | gene rule | PMID
GD1b synthase | CMP-N-acetyl-beta-neuraminate(2-) + ganglioside GM1 <-> CMP + GD1b + proton | cytosol | - | WP_000347214.1 or BF07_RS22400 | -
GD2 synthase | N-Acetyl-D-galactosaminyl-1,4-beta-N-acetylneuraminyl-2,3-alpha-D- galactosyl-1,4-beta-D-glucosylceramide + CMP-N-acetyl-beta-neuraminate(2-) <-> CMP + GD2 + proton | cytosol | - | WP_000347214.1 or BF07_RS22400 | -
GQ1 synthase | CMP-N-acetyl-beta-neuraminate(2-) + GT1a <-> CMP + GQ1 + proton | cytosol | - | WP_000347214.1 or BF07_RS22400 | -
GT1b synthase | CMP-N-acetyl-beta-neuraminate(2-) + N-acetylneuraminosyl-D-galactosyl-N-acetyl-D-galactosaminyl-(N-acetylneuraminosyl)-D-galactosyl-D-glucosylceramide dianion <-> CMP + GT1b + proton | cytosol | - | BF07_RS22400 or WP_000347214.1 | -
Sialidase, Cytosol (Neu2) | GT1b + Water -> N-acetylneuraminate + GD1b | cytosol | - | WP_000871489.1 | -

Genes: WP_000347214.1, BF07_RS22400, WP_000871489.1

Subsystem: O-glycan degradation